Vitamin B2 metabolism in Bacteroides xylanisolvens CL03T12C04
Subsystem of AGORA2 Bacteroides xylanisolvens CL03T12C04, a genome-scale metabolic model of Bacteroides xylanisolvens CL03T12C04, version 2.01. It holds 14 reactions and 13 genes.

1. 3,4-Dihydroxy-2-butanone-4-phosphate synthase (DB4PS), EC 4.1.99.12
   D-ribulose 5-phosphate(2-) → 3,4-dihydroxy-2-butanone 4-phosphate + Formate + H+  (cytosol)
   Genes: 997892.3.3909_6.peg

2. riboflavin synthase (RBFSa), EC 2.5.1.9
   4-(1-D-Ribitylamino)-5-aminouracil + 3,4-dihydroxy-2-butanone 4-phosphate → 6,7-Dimethyl-8-(1-D-ribityl)lumazine + 2 H2O + phosphate  (cytosol)
   Genes: 997892.3.351_8.peg

3. riboflavin synthase (RBFSb), EC 2.5.1.9
   2 6,7-Dimethyl-8-(1-D-ribityl)lumazine → 4-(1-D-Ribitylamino)-5-aminouracil + Riboflavin  (cytosol)
   Genes: 997892.3.3950_10.peg

4. Riboflavin Kinase (RBFK), EC 2.7.1.26
   ATP + Riboflavin → ADP + FMN + H+  (cytosol)
   Genes: 997892.3.4496_17_19.peg

5. FMN Adenylyltransferase (FMNAT), EC 2.7.7.2
   ATP + FMN + H+ → FAD + Diphosphate  (cytosol)
   Genes: 997892.3.4496_17_19.peg

6. FMN reductase (FMNRx), EC 1.5.1.29
   FMN + H+ + NADH → Reduced FMN + NAD+  (cytosol)
   Genes: INE92_RS09910

7. diaminohydroxyphosphoribosylaminopryrimidine deaminase (25drapp) (DHPPDA2), EC 3.5.4.26
   2,5-Diamino-6-(ribosylamino)-4-(3H)-pyrimidinone 5-phosphate + H2O + H+ → 5-Amino-6-(5-phosphoribosylamino)uracil + Ammonium  (cytosol)
   Genes: 997892.3.3267_2_5.peg

8. 5-amino-6-(5-phosphoribosylamino)uracil reductase (APRAUR), EC 1.1.1.193
   5-Amino-6-(5-phosphoribosylamino)uracil + H+ + NADPH → 5-Amino-6-(5-phosphoribitylamino)uracil + NADP+  (cytosol)
   Genes: 997892.3.3267_2_5.peg

9. pyrimidine phosphatase (PMDPHT), EC 3.1.3.-
   5-Amino-6-(5-phosphoribitylamino)uracil + H2O → 4-(1-D-Ribitylamino)-5-aminouracil + phosphate  (cytosol)

10. Ferroxidase (FERO), EC 1.16.3.1
   4 Fe2+ + 4 H+ + O2 → 4 Fe3+ + 2 H2O  (cytosol)
   Genes: HMPREF1074_RS18560

11. GTP cyclohydrolase II (GTPCII), EC 3.5.4.25
   GTP + 3 H2O → 2,5-Diamino-6-hydroxy-4-(5-phosphoribosylamino)-pyrimidine + Formate + 2 H+ + Diphosphate  (cytosol)
   Genes: 997892.3.3909_6.peg

12. diaminohydroxyphosphoribosylaminopyrimidine deaminase (DHPPDA), EC 3.5.4.26
   2,5-Diamino-6-hydroxy-4-(5-phosphoribosylamino)-pyrimidine + H2O + H+ → 5-Amino-6-(5-phosphoribosylamino)uracil + Ammonium  (cytosol)
   Genes: HMPREF1074_RS07555 and HMPREF1074_RS07555

13. GTP diphosphokinase (GTPDPK), EC 2.7.6.5
   ATP + GTP → AMP + Guanosine 3-diphosphate 5-triphosphate + H+  (cytosol)
   Genes: HMPREF1074_RS14030

14. 5-Nucleotidase (dTMP) (NTD5_a), EC 3.1.3.35, 3.1.3.5, 3.1.3.89
   H2O + NMN → phosphate + N-Ribosylnicotinamide  (cytosol)
   Genes: HMPREF1074_RS16645 or HMPREF1074_RS01545 or HMPREF1074_RS01540 or WP_008026233.1